Pyruvate metabolism in Robinsoniella peoriensis WT
Subsystem of EMBL GEMs Robinsoniella peoriensis WT, a genome-scale metabolic model of Robinsoniella peoriensis WT. It holds 11 reactions and 19 genes.
The model file names no subsystems; reactions are grouped by the subsystem or pathway that their identifiers have in BiGG, VMH, KEGG or MetaCyc, so a group may be only a fragment of its pathway.

reaction | equation | compartment | EC | gene rule | PMID
Acetate kinase | Acetate + ATP ⇌ Acetyl phosphate + ADP | cytosol | 2.7.2.15 | WP_027294152.1 | -
Phosphotransacetylase | Acetyl-CoA + Phosphate ⇌ Acetyl phosphate + CoA | cytosol | 2.3.1.8 | WP_027294153.1 | -
D-Lactaldehyde NAD+ oxidoreductase (glutathione-formylating) | Reduced glutathione + D-Lactaldehyde + NAD+ ⇌ H+ + (R)-S-Lactoylglutathione + NADH | cytosol | - | - | -
D-lactate dehydrogenase | D-Lactate + NAD+ ⇌ H+ + NADH + Pyruvate | cytosol | 1.1.1.28 | WP_044297078.1 | -
Pyruvate formate lyase | CoA + Pyruvate → Acetyl-CoA + Formate | cytosol | 2.3.1.54 | WP_027295192.1 or (WP_027295192.1 and WP_027295194.1) or (WP_044296799.1 and WP_081820234.1) | -
Acetaldehyde dehydrogenase (acetylating) | Acetaldehyde + CoA + NAD+ ⇌ Acetyl-CoA + H+ + NADH | cytosol | 1.2.1.10 | WP_044293896.1 or WP_044295466.1 or WP_052430650.1 or (WP_044293628.1 and WP_044295178.1) | -
Acetaldehyde dehydrogenase | Acetyl-CoA + 2 H+ + 2 NADH → CoA + Ethanol + 2 NAD+ | cytosol | - | WP_044293896.1 | -
Alcohol dehydrogenase (ethanol) | Ethanol + NAD+ ⇌ Acetaldehyde + H+ + NADH | cytosol | 1.1.1.71 | WP_027292859.1 or WP_027296485.1 or WP_044292960.1 or WP_044293896.1 | -
Succinyl-CoA:acetate CoA transferase | Acetate + Succinyl-CoA ⇌ Acetyl-CoA + Succinate | cytosol | 2.8.3.18 | - | -
Sodium transport out via ABC system | ATP [cytosol] + H2O [cytosol] + Sodium [cytosol] → ADP [cytosol] + H+ [cytosol] + Phosphate [cytosol] + Sodium [extracellular space] | several | 3.6.3.15, 3.6.3.7 | WP_027295035.1 and WP_027295036.1 | -
Oxaloacetate decarboxylase | H+ + Oxaloacetate → CO2 + Pyruvate | cytosol | 4.1.1.3 | WP_027294676.1 or WP_044293143.1 | -

Genes: WP_044293896.1, WP_044295466.1, WP_052430650.1, WP_044293628.1, WP_044295178.1, WP_027294152.1, WP_027292859.1, WP_027296485.1, WP_044292960.1, WP_044297078.1, WP_027295035.1, WP_027295036.1, WP_027294676.1, WP_044293143.1, WP_027295192.1, WP_027295194.1, WP_044296799.1, WP_081820234.1, WP_027294153.1